One subsystem of 999898.0 (lanl/friendlyNets), a genome-scale metabolic model of Peptococcaceae bacterium CEB3: 4 reactions and 11 genes.
The model file names no subsystems; reactions are grouped by the subsystem or pathway that their identifiers have in BiGG, VMH, KEGG or MetaCyc, so a group may be only a fragment of its pathway.

reaction | equation | compartment | EC | gene rule | PMID
glycerol:NAD+ 2-oxidoreductase | NAD + Glycerol ⇌ Glycerone + NADH + H+ | cytosol | 1.1.1.6 | WP_152680817.1 or WP_047827532.1 | -
ATP:glycerol 3-phosphotransferase | ATP + Glycerol → ADP + H+ + Glycerol-3-phosphate | cytosol | 2.7.1.30 | WP_047831165.1 or WP_047831479.1 | -
Glycerol:NAD+ oxidoreductase | NAD + Glycerol ⇌ NADH + H+ + D-Glyceraldehyde | cytosol | 1.1.1.-, 1.1.1.1, 1.1.1.21 | WP_053060749.1 or WP_047830005.1 or WP_047830106.1 or WP_047829465.1 | -
D-Glyceraldehyde:NAD+ oxidoreductase | H2O + NAD + D-Glyceraldehyde → NADH + 2 H+ + Glycerate | cytosol | 1.2.1.3 | WP_047829680.1 or WP_047828042.1 or WP_047828402.1 | -

Subsystem: Glycerolipid metabolism